One subsystem of Path2Models BMID000000142743, a genome-scale metabolic model of Clostridium botulinum (strain 230613 / Type F): 20 reactions and 17 genes.
The model assigns no subsystems; reactions are grouped by the KEGG pathway of their KEGG reaction, so a group may be only a fragment of its pathway. Arrows are two-way because the pipeline did not curate directions.

1. CDP-diacylglycerol:L-serine 3-phosphatidyltransferase, EC 2.7.8.8
   H(+) + CMP + 3-sn-phosphatidyl-L-serine <-> a CDP-diacylglycerol + L-serine  (intracellular)
   Genes: CBF_0231

2. CTP:phosphatidate cytidyltransferase, EC 2.7.7.41
   H(+) + diphosphate(3-) + a CDP-diacylglycerol <-> H(+) + a 1,2-diacylglycerol-3-phosphate + CTP(3-)  (intracellular)
   Genes: CBF_2476

3. acyl-CoA:1-acyl-sn-glycerol-3-phosphate 2-O-acyltransferase, EC 2.3.1.51
   a 1,2-diacylglycerol-3-phosphate + CoA <-> 1-acyl-sn-glycerol 3-phosphate + acyl-CoA  (intracellular)
   Genes: CBF_0241 or CBF_0468

4. acyl-CoA:sn-glycerol-3-phosphate 1-O-acyltransferase, EC 2.3.1.15
   CoA + 1-acyl-sn-glycerol 3-phosphate <-> acyl-CoA + sn-glycerol 3-phosphate(2-)  (intracellular)
   Genes: CBF_2504

5. Phosphatidylglycerol cholinephosphohydrolase, EC 3.1.4.3
   H2O + sn-glycerol 3-phosphate(2-) <-> H(+) + 1,2-diacyl-sn-glycerol + sn-glycerol 3-phosphate(2-)  (intracellular)
   Genes: CBF_2691

6. ATP:1,2-diacylglycerol 3-phosphotransferase, EC 2.7.1.107
   H(+) + a 1,2-diacylglycerol-3-phosphate + ADP <-> ATP + 1,2-diacyl-sn-glycerol  (intracellular)
   Genes: CBF_2992

7. Phosphatidylcholine cholinephosphohydrolase, EC 3.1.4.3
   H(+) + choline phosphate + 1,2-diacyl-sn-glycerol <-> a 1,2-diacyl-sn-glycero-3-phosphocholine + H2O  (intracellular)
   Genes: CBF_2691

8. Phosphatidylethanolamine ethanolaminephosphohydrolase, EC 3.1.4.3
   H2O + sn-glycero-3-phosphoethanolamine zwitterion <-> phosphoethanolamine + 1,2-diacyl-sn-glycerol  (intracellular)
   Genes: CBF_2691

9. 1,2-diacyl-sn-glycerol 3-phosphate phosphohydrolase, EC 3.1.3.4, 3.1.3.81
   1,2-diacyl-sn-glycerol + phosphate <-> a 1,2-diacylglycerol-3-phosphate + H2O  (intracellular)
   Genes: CBF_2992

10. CTP:1,2-diacyl-sn-glycerol 3-phosphotransferase, EC 2.7.1.174
   H(+) + a 1,2-diacylglycerol-3-phosphate + CDP <-> 1,2-diacyl-sn-glycerol + CTP(3-)  (intracellular)
   Genes: CBF_2992

11. sn-Glycero-3-phosphoethanolamine glycerophosphohydrolase, EC 3.1.4.2, 3.1.4.46
   H2O + sn-glycero-3-phosphoethanolamine zwitterion <-> H(+) + ethanolamine + sn-glycerol 3-phosphate(2-)  (intracellular)
   Genes: CBF_1247 or CBF_2974 or CBF_3342

12. L-1-phosphatidylethanolamine:L-serine phosphatidyltransferase, EC 2.7.8.29
   ethanolamine + 3-sn-phosphatidyl-L-serine <-> sn-glycero-3-phosphoethanolamine zwitterion + L-serine  (intracellular)
   Genes: CBF_0029

13. Phsophatidyl-L-serine carboxy-lyase, EC 4.1.1.65
   H(+) + 3-sn-phosphatidyl-L-serine <-> CO(2) + sn-glycero-3-phosphoethanolamine zwitterion  (intracellular)
   Genes: CBF_0029

14. sn-Glycerol-3-phosphate:NAD+ 2-oxidoreductase, EC 1.1.1.261, 1.1.1.8, 1.1.1.94
   H(+) + NADH(2-) + glycerone phosphate <-> sn-glycerol 3-phosphate(2-) + NAD(+)  (intracellular)
   Genes: CBF_2572

15. sn-Glycerol-3-phosphate:NADP+ 2-oxidoreductase, EC 1.1.1.261, 1.1.1.94
   H(+) + NADPH + glycerone phosphate <-> NADP(+) + sn-glycerol 3-phosphate(2-)  (intracellular)
   Genes: CBF_2572

16. sn-Glycerol-3-phosphate:(acceptor) 2-oxidoreductase, EC 1.1.5.3, 1.1.99.5
   H(+) + sn-glycerol 3-phosphate(2-) + FAD <-> H(+) + FADH2 + glycerone phosphate  (intracellular)
   Genes: CBF_1131 or CBF_2283

17. sn-Glycero-3-phosphocholine glycerophosphohydrolase, EC 3.1.4.2, 3.1.4.46
   H2O + L-alpha-glycerophosphocholine <-> H(+) + sn-glycerol 3-phosphate(2-) + choline  (intracellular)
   Genes: CBF_1247 or CBF_2974 or CBF_3342

18. CDP-diacylglycerol:sn-glycerol-3-phosphate 3-phosphatidyltransferase, EC 2.7.8.5
   H(+) + CMP + 3-(3-sn-phosphatidyl)-sn-glycerol 1-phosphate <-> a CDP-diacylglycerol + sn-glycerol 3-phosphate(2-)  (intracellular)
   Genes: CBF_1076 or CBF_2451

19. CDP-diacylglycerol:phosphatidylglycerol 3-phosphatidyltransferase, EC 2.7.8.-, 2.7.8.5
   H(+) + CMP + a cardiolipin <-> a CDP-diacylglycerol + sn-glycerol 3-phosphate(2-)  (intracellular)
   Genes: CBF_2733

20. R07390, EC 2.7.8.-
   alditol + a cardiolipin <-> 2 sn-glycerol 3-phosphate(2-)  (intracellular)
   Genes: CBF_2733

Subsystem: Glycerophospholipid metabolism